Caulobacter_crescentus_CB15_SEED_model (yw595/SEED): Fatty Acid Biosynthesis FASII
Organism: Caulobacter vibrioides CB15
33 reactions and 14 genes.

1. (3R)-3-Hydroxydecanoyl-[acyl-carrier-protein]:NADP+ oxidoreductase, EC 1.1.1.100
   NADP + (R)-3-Hydroxydecanoyl-[acyl-carrier protein] ⇌ NADPH + H+ + 3-oxodecanoyl-acp  (cytosol)
   Genes: peg.1665

2. (3R)-3-Hydroxybutanoyl-[acyl-carrier-protein] hydro-lyase, EC 2.3.1.85
   (R)-3-Hydroxydecanoyl-[acyl-carrier protein] ⇌ H2O + (2E)-Decenoyl-[acp]  (cytosol)
   Genes: (peg.1899) or (peg.3694)

3. Decanoyl-[acyl-carrier protein]:malonyl-CoA, EC 1.3.1.9
   NADH + H+ + (2E)-Decenoyl-[acp] → NAD + Decanoyl-ACP  (cytosol)
   Genes: peg.3691

4. Decanoyl-[acyl-carrier protein]:malonyl-[acyl-carrier-protein], EC 2.3.1.41
   H+ + Decanoyl-ACP + Malonyl-acyl-carrierprotein- → CO2 + 3-oxododecanoyl-acp + ACP  (cytosol)
   Genes: (peg.1362 and peg.1668) or (peg.3693)

5. (3R)-3-Hydroxydodecanoyl-[acyl-carrier-protein]:NADP+ oxidoreductase, EC 1.1.1.100
   NADP + D-3-Hydroxydodecanoyl-[acp] ⇌ NADPH + H+ + 3-oxododecanoyl-acp  (cytosol)
   Genes: peg.1665

6. CoA:apo-[acyl-carrier-protein] pantetheinephosphotransferase, EC 2.7.8.-, 2.7.8.7
   CoA + apo-ACP ⇌ Adenosine 3-5-bisphosphate + ACP  (cytosol)
   Genes: peg.1549

7. acetyl-CoA:[acyl-carrier-protein] S-acetyltransferase, EC 2.3.1.180
   Acetyl-CoA + ACP ⇌ CoA + Acetyl-ACP  (cytosol)
   Genes: peg.1362 and peg.1668

8. Acyl-[acyl-carrier-protein]:malonyl-[acyl-carrier-protein], EC 2.3.1.41
   H+ + Malonyl-acyl-carrierprotein- + Acetyl-ACP → CO2 + Acetoacetyl-ACP + ACP  (cytosol)
   Genes: (peg.1362 and peg.1668) or (peg.3693)

9. (3R)-3-Hydroxybutanoyl-[acyl-carrier protein]:NADP+ oxidoreductase, EC 1.1.1.100
   NADP + (R)-3-Hydroxybutanoyl-[acyl-carrier protein] ⇌ NADPH + H+ + Acetoacetyl-ACP  (cytosol)
   Genes: peg.1665

10. malonyl-ACP:[acyl-carrier-protein] transferase, EC 2.3.1.39
   Malonyl-CoA + ACP ⇌ CoA + Malonyl-acyl-carrierprotein-  (cytosol)
   Genes: peg.1664

11. butyryl-[acyl-carrier protein]:malonyl-[acyl-carrier-protein], EC 2.3.1.41
   H+ + Butyryl-ACP + Malonyl-acyl-carrierprotein- → CO2 + 3-Oxohexanoyl-[acp] + ACP  (cytosol)
   Genes: (peg.1362 and peg.1668) or (peg.3693)

12. (3R)-3-Hydroxyhexanoyl-[acyl-carrier-protein]:NADP+ oxidoreductase, EC 1.1.1.100
   NADP + D-3-Hydroxyhexanoyl-[acp] ⇌ NADPH + H+ + 3-Oxohexanoyl-[acp]  (cytosol)
   Genes: peg.1665

13. Tetradecanoyl-[acyl-carrier protein]:malonyl-[acyl-carrier-protein], EC 2.3.1.41
   H+ + Myristoyl-ACP + Malonyl-acyl-carrierprotein- → CO2 + 3-oxohexadecanoyl-acp + ACP  (cytosol)
   Genes: (peg.1362 and peg.1668) or (peg.3693)

14. (3R)-3-Hydroxypalmitoyl-[acyl-carrier-protein]:NADP+ oxidoreductase, EC 1.1.1.100
   NADP + R-3-hydroxypalmitoyl-acyl-carrierprotein- ⇌ NADPH + H+ + 3-oxohexadecanoyl-acp  (cytosol)
   Genes: peg.1665

15. hexanoyl-[acyl-carrier protein]:malonyl-[acyl-carrier-protein], EC 2.3.1.41
   H+ + Hexanoyl-ACP + Malonyl-acyl-carrierprotein- → CO2 + 3-oxooctanoyl-acp + ACP  (cytosol)
   Genes: (peg.1362 and peg.1668) or (peg.3693)

16. (3R)-3-Hydroxyoctanoyl-[acyl-carrier-protein]:NADP+ oxidoreductase, EC 1.1.1.100
   NADP + (R)-3-Hydroxyoctanoyl-[acyl-carrier protein] ⇌ NADPH + H+ + 3-oxooctanoyl-acp  (cytosol)
   Genes: peg.1665

17. dodecanoyl-[acyl-carrier-protein]:malonyl-[acyl-carrier-protein], EC 2.3.1.41
   H+ + Dodecanoyl-ACP + Malonyl-acyl-carrierprotein- → CO2 + 3-oxotetradecanoyl-acp + ACP  (cytosol)
   Genes: (peg.1362 and peg.1668) or (peg.3693)

18. (3R)-3-Hydroxytetradecanoyl-[acyl-carrier-protein]:NADP+, EC 1.1.1.100
   NADP + HMA ⇌ NADPH + H+ + 3-oxotetradecanoyl-acp  (cytosol)
   Genes: peg.1665

19. Octanoyl-[acyl-carrier protein]:malonyl-[acyl-carrier-protein], EC 2.3.1.41
   H+ + Octanoyl-ACP + Malonyl-acyl-carrierprotein- → CO2 + 3-oxodecanoyl-acp + ACP  (cytosol)
   Genes: (peg.1362 and peg.1668) or (peg.3693)

20. (3R)-3-Hydroxybutanoyl-[acyl-carrier-protein] hydro-lyase, EC 2.3.1.85
   D-3-Hydroxyhexanoyl-[acp] ⇌ H2O + (2E)-Hexenoyl-[acp]  (cytosol)
   Genes: (peg.1899) or (peg.3694)

21. Hexanoyl-[acyl-carrier protein]:malonyl-CoA, EC 1.3.1.9
   NADH + H+ + (2E)-Hexenoyl-[acp] → NAD + Hexanoyl-ACP  (cytosol)
   Genes: peg.3691

22. (3R)-3-Hydroxypalmitoyl-[acyl-carrier-protein] hydro-lyase, EC 2.3.1.85
   R-3-hydroxypalmitoyl-acyl-carrierprotein- ⇌ H2O + (2E)-Hexadecenoyl-[acp]  (cytosol)
   Genes: (peg.1899) or (peg.3694)

23. Hexadecanoyl-[acyl-carrier protein]:malonyl-CoA, EC 1.3.1.9
   NADH + H+ + (2E)-Hexadecenoyl-[acp] → NAD + hexadecanoyl-acp  (cytosol)
   Genes: peg.3691

24. (3R)-3-Hydroxybutanoyl-[acyl-carrier-protein] hydro-lyase, EC 4.2.1.58
   (R)-3-Hydroxybutanoyl-[acyl-carrier protein] ⇌ H2O + But-2-enoyl-[acyl-carrier protein]  (cytosol)
   Genes: (peg.1899) or (peg.3694)

25. Butyryl-[acyl-carrier protein]:malonyl-CoA, EC 1.3.1.9
   NADH + H+ + But-2-enoyl-[acyl-carrier protein] → NAD + Butyryl-ACP  (cytosol)
   Genes: peg.3691

26. (3R)-3-Hydroxypalmitoyl-[acyl-carrier-protein] hydro-lyase, EC 2.3.1.85
   HMA ⇌ H2O + (2E)-Tetradecenoyl-[acp]  (cytosol)
   Genes: (peg.1899) or (peg.3694)

27. Tetradecanoyl-[acyl-carrier protein]:malonyl-CoA, EC 1.3.1.9
   NADH + H+ + (2E)-Tetradecenoyl-[acp] → NAD + Myristoyl-ACP  (cytosol)
   Genes: peg.3691

28. (3R)-3-Hydroxybutanoyl-[acyl-carrier-protein] hydro-lyase, EC 2.3.1.85
   (R)-3-Hydroxyoctanoyl-[acyl-carrier protein] ⇌ H2O + (2E)-Octenoyl-[acp]  (cytosol)
   Genes: (peg.1899) or (peg.3694)

29. Octanoyl-[acyl-carrier protein]:malonyl-CoA, EC 1.3.1.9
   NADH + H+ + (2E)-Octenoyl-[acp] → NAD + Octanoyl-ACP  (cytosol)
   Genes: peg.3691

30. (3R)-3-Hydroxybutanoyl-[acyl-carrier-protein] hydro-lyase, EC 2.3.1.85
   D-3-Hydroxydodecanoyl-[acp] ⇌ H2O + (2E)-Dodecenoyl-[acp]  (cytosol)
   Genes: (peg.1899) or (peg.3694)

31. Dodecanoyl-[acyl-carrier protein]:malonyl-CoA, EC 1.3.1.9
   NADH + H+ + (2E)-Dodecenoyl-[acp] → NAD + Dodecanoyl-ACP  (cytosol)
   Genes: peg.3691

32. Acetyl-CoA:carbon-dioxide ligase (ADP-forming), EC 6.4.1.2
   Acetyl-CoA + Carboxybiotin-carboxyl-carrier protein ⇌ Malonyl-CoA + Holo-[carboxylase]  (cytosol)
   Genes: peg.2969 and peg.3516

33. biotin-carboxyl-carrier-protein:carbon-dioxide ligase (ADP-forming), EC 6.3.4.14
   ATP + H2CO3 + Holo-[carboxylase] ⇌ ADP + Phosphate + H+ + Carboxybiotin-carboxyl-carrier protein  (cytosol)
   Genes: peg.1870 and peg.1871 and peg.1923

Genes: peg.3691, peg.1362, peg.1668, peg.3693, peg.1665, peg.1899, peg.3694, peg.2969, peg.3516, peg.1549, peg.1870, peg.1871, peg.1923, peg.1664